AGORA2 Aeromonas dhakensis SSU: Selenoamino acid metabolism
Organism: Aeromonas dhakensis SSU
3 reactions and 15 genes.

- H2O + Se-Adenosylselenohomocysteine => Adenosine + Selenohomocysteine in the cytosol. Se-Adenosylselenohomocysteine Hydrolase (EC 3.3.1.1), encoded by WP_005302521.1 or HMPREF1171_RS09250 or WP_017787015.1 or WP_005298267.1 or WP_005304086.1 or WP_005309475.1 or WP_005301652.1 or HMPREF1171_RS22135 or HMPREF1171_RS01110 or HMPREF1171_RS12885.
- ATP + H2O + Selenide => AMP + phosphate + Selenophosphate in the cytosol. Selenophosphate Synthase (EC 2.7.9.3), encoded by HMPREF1171_RS06545 or (WP_005307320.1 or WP_005297796.1).
- Selenophosphate + L-Seryl-tRNA(Sec) => H+ + phosphate + L-Selenocysteinyl-tRNA(Sec) in the cytosol. selenocysteine synthase (EC 2.9.1.1), encoded by WP_005308250.1 or HMPREF1171_RS19930.

Genes: WP_005302521.1, HMPREF1171_RS09250, WP_017787015.1, WP_005298267.1, WP_005304086.1, WP_005309475.1, WP_005301652.1, HMPREF1171_RS22135, HMPREF1171_RS01110, HMPREF1171_RS12885, WP_005308250.1, HMPREF1171_RS19930, HMPREF1171_RS06545, WP_005307320.1, WP_005297796.1